Cardiolipin Biosynthesis CL(8:0/i-19:0/22:0/23:0) (SMP0466213)

Organism: Homo sapiens
Category: Metabolite Pathway / Metabolic

Description:
Cardiolipin (CL) is an important component of the inner mitochondrial membrane where it constitutes about 20% of the total lipid composition. It is essential for the optimal function of numerous enzymes that are involved in mitochondrial energy metabolism (Wikipedia). Cardiolipin biosynthesis occurs mainly in the mitochondria, but there also exists an alternative synthesis route for CDP-diacylglycerol that takes place in the endoplasmic reticulum. This second route may supplement this pathway. All membrane-localized enzymes are coloured dark green in the image. First, dihydroxyacetone phosphate (or glycerone phosphate) from glycolysis is used by the cytosolic enzyme glycerol-3-phosphate dehydrogenase [NAD(+)] to synthesize sn-glycerol 3-phosphate. Second, the mitochondrial outer membrane enzyme glycerol-3-phosphate acyltransferase esterifies an acyl-group to the sn-1 position of sn-glycerol 3-phosphate to form 1-acyl-sn-glycerol 3-phosphate (lysophosphatidic acid or LPA). Third, the enzyme 1-acyl-sn-glycerol-3-phosphate acyltransferase converts LPA into phosphatidic acid (PA or 1,2-diacyl-sn-glycerol 3-phosphate) by esterifying an acyl-group to the sn-2 position of the glycerol backbone. PA is then transferred to the inner mitochondrial membrane to continue cardiolipin synthesis. Fourth, magnesium-dependent phosphatidate cytidylyltransferase catalyzes the conversion of PA into CDP-diacylglycerol. Fifth, CDP-diacylglycerol--glycerol-3-phosphate 3-phosphatidyltransferase synthesizes phosphatidylglycerophosphate (PGP). Sixth, phosphatidylglycerophosphatase and protein-tyrosine phosphatase dephosphorylates PGP to form phosphatidylglycerol (PG). Last, cardiolipin synthase catalyzes the synthesis of cardiolipin by transferring a phosphatidyl group from a second CDP-diacylglycerol to PG. It requires a divalent metal cation cofactor.

References:
PMID 16678169, PMID 21173190, PMID 22409430, PMID 16460752, PMID 24549054, PMID 7772607, PMID 14702039, PMID 17974005